A KEGG organism pathway
Organism: Alteromonas sp. RW2A1 (Prokaryotes > Bacteria > other Gammaproteobacteria > Alteromonas)
Genes are placed on KEGG's reference pathway by orthology. The organism may not use every step.

[Reaction sequence 1 (genes listed for only part of it)]
(1) Sulfur-carrier protein => Adenylyl-[sulfur-carrier protein]. Reaction R07459. No gene is listed for this step.
(2) Adenylyl-[sulfur-carrier protein] => Thiocarboxy-[sulfur-carrier protein]. Reaction R07461. No gene is listed for this step.
(3) New starting compound: L-Tyrosine => Iminoglycine. L-Tyrosine + S-Adenosyl-L-methionine + Reduced acceptor <=> Iminoglycine + 4-Cresol + 5'-Deoxyadenosine + L-Methionine + Acceptor (R10246, EC 4.1.99.19). Catalysed by 2-iminoacetate synthase: BM528_11945.
(4) 1-Deoxy-D-xylulose 5-phosphate + Iminoglycine + Thiocarboxy-[sulfur-carrier protein] => 2-[(2R,5Z)-2-Carboxy-4-methylthiazol-5(2H)-ylidene]ethyl phosphate. 1-Deoxy-D-xylulose 5-phosphate + Iminoglycine + Thiocarboxy-[sulfur-carrier protein] <=> 2-[(2R,5Z)-2-Carboxy-4-methylthiazol-5(2H)-ylidene]ethyl phosphate + Sulfur-carrier protein + 2 H2O (R10247, EC 2.8.1.10). Catalysed by thiazole synthase: BM528_11940.
(5) 2-[(2R,5Z)-2-Carboxy-4-methylthiazol-5(2H)-ylidene]ethyl phosphate => 2-(2-Carboxy-4-methylthiazol-5-yl)ethyl phosphate. Reaction R09977. No gene is listed for this step.
(6) New starting compound: Aminoimidazole ribotide => 4-Amino-2-methyl-5-(phosphooxymethyl)pyrimidine. Aminoimidazole ribotide + S-Adenosyl-L-methionine <=> 4-Amino-2-methyl-5-(phosphooxymethyl)pyrimidine + 5'-Deoxyadenosine + L-Methionine + Formate + CO (R03472, EC 4.1.99.17). Catalysed by phosphomethylpyrimidine synthase: BM528_11920.
(7) 4-Amino-2-methyl-5-(phosphooxymethyl)pyrimidine => 4-Amino-5-hydroxymethyl-2-methylpyrimidine diphosphate. ATP + 4-Amino-2-methyl-5-(phosphooxymethyl)pyrimidine <=> ADP + 4-Amino-5-hydroxymethyl-2-methylpyrimidine diphosphate (R04509, EC 2.7.4.7). Catalysed by hydroxymethylpyrimidine kinase / phosphomethylpyrimidine kinase / thiamine-phosphate diphosphorylase: BM528_11925.
(8) 4-Amino-5-hydroxymethyl-2-methylpyrimidine diphosphate + 2-(2-Carboxy-4-methylthiazol-5-yl)ethyl phosphate => Thiamin monophosphate. 4-Amino-5-hydroxymethyl-2-methylpyrimidine diphosphate + 2-(2-Carboxy-4-methylthiazol-5-yl)ethyl phosphate <=> Thiamin monophosphate + Diphosphate + CO2 (R10712, EC 2.5.1.3). Catalysed by hydroxymethylpyrimidine kinase / phosphomethylpyrimidine kinase / thiamine-phosphate diphosphorylase: BM528_11925.
(9) Thiamin monophosphate => Thiamin diphosphate. ATP + Thiamin monophosphate <=> ADP + Thiamin diphosphate (R00617, EC 2.7.4.16). Catalysed by thiamine-monophosphate kinase: BM528_12225.

[Reaction sequence 2 (genes listed for only part of it)]
(1) 5-(2-Hydroxyethyl)-4-methylthiazole => 4-Methyl-5-(2-phosphooxyethyl)thiazole. Reaction R04448. No gene is listed for this step.
(2) New starting compound: 4-Amino-5-hydroxymethyl-2-methylpyrimidine => 4-Amino-2-methyl-5-(phosphooxymethyl)pyrimidine. ATP + 4-Amino-5-hydroxymethyl-2-methylpyrimidine <=> ADP + 4-Amino-2-methyl-5-(phosphooxymethyl)pyrimidine (R03471, EC 2.7.1.49). Catalysed by hydroxymethylpyrimidine kinase / phosphomethylpyrimidine kinase / thiamine-phosphate diphosphorylase: BM528_11925.
(3) 4-Amino-2-methyl-5-(phosphooxymethyl)pyrimidine => 4-Amino-5-hydroxymethyl-2-methylpyrimidine diphosphate. Reaction R04509 (BM528_11925), as in step 7 of reaction sequence 1.
(4) 4-Amino-5-hydroxymethyl-2-methylpyrimidine diphosphate + 4-Methyl-5-(2-phosphooxyethyl)thiazole => Thiamin monophosphate. 4-Amino-5-hydroxymethyl-2-methylpyrimidine diphosphate + 4-Methyl-5-(2-phosphooxyethyl)thiazole <=> Diphosphate + Thiamin monophosphate (R03223, EC 2.5.1.3). Catalysed by hydroxymethylpyrimidine kinase / phosphomethylpyrimidine kinase / thiamine-phosphate diphosphorylase: BM528_11925.

[Further reactions]
* Thiamin monophosphate => Thiamine. Thiamin monophosphate + H2O <=> Thiamine + Orthophosphate (R02135, EC 3.1.3.1, 3.1.3.100). Catalysed by alkaline phosphatase: BM528_11480, BM528_11485, BM528_12870; ribosome biogenesis GTPase / thiamine phosphate phosphatase: BM528_02365.
* Thiamin diphosphate => Thiamin monophosphate. Thiamin diphosphate + H2O <=> Thiamin monophosphate + Orthophosphate (R00615, EC 3.6.1.-). Catalysed by ribosome biogenesis GTPase / thiamine phosphate phosphatase: BM528_02365.
* Thiamin diphosphate => Thiamin triphosphate. Thiamin diphosphate + ADP <=> Thiamin triphosphate + AMP (R11319, EC 2.7.4.3). Catalysed by adenylate kinase: BM528_07225.
* D-Glyceraldehyde 3-phosphate + Pyruvate => 1-Deoxy-D-xylulose 5-phosphate. Pyruvate + D-Glyceraldehyde 3-phosphate <=> 1-Deoxy-D-xylulose 5-phosphate + CO2 (R05636, EC 2.2.1.7). Catalysed by 1-deoxy-D-xylulose-5-phosphate synthase: BM528_12215.
* [Enzyme]-cysteine + L-Cysteine => [Enzyme]-S-sulfanylcysteine. [Enzyme]-cysteine + L-Cysteine <=> [Enzyme]-S-sulfanylcysteine + L-Alanine (R07460, EC 2.8.1.7). Catalysed by cysteine desulfurase: BM528_12725.

Name of this pathway: Thiamine metabolism - Alteromonas sp. RW2A1
KEGG pathway altr00730
Class: Metabolism > Metabolism of cofactors and vitamins
